One subsystem of AGORA2 Escherichia coli KTE171, a genome-scale metabolic model of Escherichia coli KTE171, version 2.01: 1155 reactions (part 3 of 5).

454. Deoxyribose transport via ABC system, periplasmatic
   ATP [cytosol] + 2-deoxy-D-ribose [periplasm] + H2O [cytosol] -> ADP [cytosol] + 2-deoxy-D-ribose [cytosol] + H+ [cytosol] + phosphate [cytosol]

455. Deoxyuridine diffusion extracellular to periplasm
   Deoxyuridine [extracellular space] <-> Deoxyuridine [periplasm]

456. deoxyuridine transport in via proton symport, periplasmatic
   Deoxyuridine [periplasm] + H+ [periplasm] -> Deoxyuridine [cytosol] + H+ [cytosol]

457. Dextrorphan O-Glucuronide diffusion extracellular to periplasm
   Dextrorphan O-Glucuronide [extracellular space] <-> Dextrorphan O-Glucuronide [periplasm]

458. Glucuronate transport in via proton symport Dextrorphan O-Glucuronide, periplasmatic
   Dextrorphan O-Glucuronide [periplasm] + H+ [periplasm] -> Dextrorphan O-Glucuronide [cytosol] + H+ [cytosol]

459. beta-glucuronidase reaction product export Dextrorphan, periplasmatic
   Dextrorphan [cytosol] -> Dextrorphan [periplasm]

460. Dextrorphan diffusion extracellular to periplasm
   Dextrorphan [extracellular space] <-> Dextrorphan [periplasm]

461. Efavirenz Glucuronide diffusion extracellular to periplasm
   Efavirenz Glucuronide [extracellular space] <-> Efavirenz Glucuronide [periplasm]

462. Glucuronate transport in via proton symport Efavirenz Glucuronide, periplasmatic
   Efavirenz Glucuronide [periplasm] + H+ [periplasm] -> Efavirenz Glucuronide [cytosol] + H+ [cytosol]

463. beta-glucuronidase reaction product export Efavirenz, periplasmatic
   Efavirenz [cytosol] -> Efavirenz [periplasm]

464. Efavirenz diffusion extracellular to periplasm
   Efavirenz [extracellular space] <-> Efavirenz [periplasm]

465. Eltrombopag Glucuronide (M2) diffusion extracellular to periplasm
   Eltrombopag Glucuronide (M2) [extracellular space] <-> Eltrombopag Glucuronide (M2) [periplasm]

466. Glucuronate transport in via proton symport Eltrombopag Glucuronide (M2), periplasmatic
   Eltrombopag Glucuronide (M2) [periplasm] + H+ [periplasm] -> Eltrombopag Glucuronide (M2) [cytosol] + H+ [cytosol]

467. Eltrombopag M3 (Glucuronide Conjugate) diffusion extracellular to periplasm
   Eltrombopag M3 (Glucuronide Conjugate) [extracellular space] <-> Eltrombopag M3 (Glucuronide Conjugate) [periplasm]

468. Glucuronate transport in via proton symport Eltrombopag M3 (Glucuronide Conjugate), periplasmatic
   Eltrombopag M3 (Glucuronide Conjugate) [periplasm] + H+ [periplasm] -> Eltrombopag M3 (Glucuronide Conjugate) [cytosol] + H+ [cytosol]

469. Eltrombopag M4 (Glucuronide Conjugate) diffusion extracellular to periplasm
   Eltrombopag M4 (Glucuronide Conjugate) [extracellular space] <-> Eltrombopag M4 (Glucuronide Conjugate) [periplasm]

470. Glucuronate transport in via proton symport Eltrombopag M4 (Glucuronide Conjugate), periplasmatic
   Eltrombopag M4 (Glucuronide Conjugate) [periplasm] + H+ [periplasm] -> Eltrombopag M4 (Glucuronide Conjugate) [cytosol] + H+ [cytosol]

471. beta-glucuronidase reaction product export Eltrombopag, periplasmatic
   Eltrombopag [cytosol] -> Eltrombopag [periplasm]

472. Eltrombopag diffusion extracellular to periplasm
   Eltrombopag [extracellular space] <-> Eltrombopag [periplasm]

473. 17beta-estradiol 3-glucosiduronic acid diffusion extracellular to periplasm
   17beta-estradiol 3-glucosiduronic acid [extracellular space] <-> 17beta-estradiol 3-glucosiduronic acid [periplasm]

474. Glucuronate transport in via proton symport estradiol-17-glucuronide, periplasmatic
   17beta-estradiol 3-glucosiduronic acid [periplasm] + H+ [periplasm] -> 17beta-estradiol 3-glucosiduronic acid [cytosol] + H+ [cytosol]

475. beta-glucuronidase reaction product export estradiol, periplasmatic
   Estradiol c [cytosol] -> Estradiol c [periplasm]

476. estradiol diffusion extracellular to periplasm
   Estradiol c [extracellular space] <-> Estradiol c [periplasm]

477. 16-Glucuronide-estriol diffusion extracellular to periplasm
   16-Glucuronide-estriol [extracellular space] <-> 16-Glucuronide-estriol [periplasm]

478. Glucuronate transport in via proton symport estriol-16-glucuronide, periplasmatic
   16-Glucuronide-estriol [periplasm] + H+ [periplasm] -> 16-Glucuronide-estriol [cytosol] + H+ [cytosol]

479. beta-glucuronidase reaction product export estriol, periplasmatic
   Estriol c [cytosol] -> Estriol c [periplasm]

480. estriol diffusion extracellular to periplasm
   Estriol c [extracellular space] <-> Estriol c [periplasm]

481. estrone 3-glucosiduronic acid diffusion extracellular to periplasm
   estrone 3-glucosiduronic acid [extracellular space] <-> estrone 3-glucosiduronic acid [periplasm]

482. Glucuronate transport in via proton symport Estrone-3-glucuronide, periplasmatic
   estrone 3-glucosiduronic acid [periplasm] + H+ [periplasm] -> estrone 3-glucosiduronic acid [cytosol] + H+ [cytosol]

483. estrone diffusion extracellular to periplasm
   Estrone cytosol [extracellular space] <-> Estrone cytosol [periplasm]

484. beta-glucuronidase reaction product export estrone, periplasmatic
   Estrone cytosol [cytosol] -> Estrone cytosol [periplasm]

485. etha[c] diffusion extracellular to periplasm
   Ethanolamine [extracellular space] <-> Ethanolamine [periplasm]

486. Ethanolamine transport in via proton symport, periplasmatic
   Ethanolamine [periplasm] + H+ [periplasm] -> Ethanolamine [cytosol] + H+ [cytosol]

487. ethanesulfonate diffusion extracellular to periplasm
   ethanesulfonate [extracellular space] <-> ethanesulfonate [periplasm]

488. ethanesulfonate transport via ABC system, periplasmatic
   ATP [cytosol] + ethanesulfonate [periplasm] + H2O [cytosol] -> ADP [cytosol] + ethanesulfonate [cytosol] + H+ [cytosol] + phosphate [cytosol]

489. ethanol diffusion extracellular to periplasm
   Ethanol [extracellular space] <-> Ethanol [periplasm]

490. ethanol reversible transport via proton symport, periplasmatic
   Ethanol [periplasm] + H+ [periplasm] <-> Ethanol [cytosol] + H+ [cytosol]

491. Ezetimibe Glucuronide diffusion extracellular to periplasm
   Ezetimibe Glucuronide [extracellular space] <-> Ezetimibe Glucuronide [periplasm]

492. Glucuronate transport in via proton symport Ezetimibe Glucuronide, periplasmatic
   Ezetimibe Glucuronide [periplasm] + H+ [periplasm] -> Ezetimibe Glucuronide [cytosol] + H+ [cytosol]

493. beta-glucuronidase reaction product export Ezetimibe, periplasmatic
   Ezetimibe [cytosol] -> Ezetimibe [periplasm]

494. Ezetimibe diffusion extracellular to periplasm
   Ezetimibe [extracellular space] <-> Ezetimibe [periplasm]

495. formaldehyde diffusion extracellular to periplasm
   formaldehyde [extracellular space] <-> formaldehyde [periplasm]

496. Free Diffusion, periplasmatic
   formaldehyde [periplasm] <-> formaldehyde [cytosol]

497. 5-Fluorocytosine diffusion extracellular to periplasm
   5-Fluorocytosine [extracellular space] <-> 5-Fluorocytosine [periplasm]

498. 5-fluorocytosine transport via Faciliated Diffusion, periplasmatic
   5-Fluorocytosine [periplasm] <-> 5-Fluorocytosine [cytosol]

499. Fe2+ diffusion extracellular to periplasm
   Fe2+ [extracellular space] <-> Fe2+ [periplasm]

500. iron (II) transport via ABC system, periplasmatic
   ATP [cytosol] + Fe2+ [periplasm] + H2O [cytosol] -> ADP [cytosol] + Fe2+ [cytosol] + H+ [cytosol] + phosphate [cytosol]

501. Fe3+ diffusion extracellular to periplasm
   Fe3+ [extracellular space] <-> Fe3+ [periplasm]

502. iron (III) transport via ABC system, periplasmatic, EC 3.6.3.30
   ATP [cytosol] + Fe3+ [periplasm] + H2O [cytosol] -> ADP [cytosol] + Fe3+ [cytosol] + H+ [cytosol] + phosphate [cytosol]

503. iron III transport, periplasmatic
   Fe3+ [periplasm] -> Fe3+ [cytosol]

504. Ferrichrome diffusion extracellular to periplasm
   Ferrichrome [extracellular space] <-> Ferrichrome [periplasm]

505. Ferrichrome transport via ABC module, periplasmatic, EC 3.6.3.34
   ATP [cytosol] + Ferrichrome [periplasm] + H2O [cytosol] -> ADP [cytosol] + Ferrichrome [cytosol] + H+ [cytosol] + phosphate [cytosol]

506. Folate secretion, periplasmatic
   Folate [cytosol] -> Folate [periplasm]

507. Folate diffusion extracellular to periplasm
   Folate [extracellular space] <-> Folate [periplasm]

508. Formate diffusion extracellular to periplasm
   Formate [extracellular space] <-> Formate [periplasm]

509. formate transport in via proton symport, periplasmatic
   Formate [periplasm] + H+ [periplasm] <-> Formate [cytosol] + H+ [cytosol]

510. D-Fructuronate diffusion extracellular to periplasm
   D-Fructuronate [extracellular space] <-> D-Fructuronate [periplasm]

511. D-fructuronate transport via proton symport, reversible, periplasmatic
   D-Fructuronate [periplasm] + H+ [periplasm] <-> D-Fructuronate [cytosol] + H+ [cytosol]

512. D-Fructose diffusion extracellular to periplasm
   D-Fructose [extracellular space] <-> D-Fructose [periplasm]

513. D-fructose transport via PEP:Pyr PTS, periplasmatic
   D-Fructose [periplasm] + Phosphoenolpyruvate [cytosol] -> D-Fructose 1-phosphate [cytosol] + Pyruvate [cytosol]

514. L-Fucose 1-phosphate diffusion extracellular to periplasm
   L-Fucose 1-phosphate [extracellular space] <-> L-Fucose 1-phosphate [periplasm]

515. Fucose 1-phosphate transport via phosphate antiport, periplasmatic
   L-Fucose 1-phosphate [periplasm] + 2 phosphate [cytosol] <-> L-Fucose 1-phosphate [cytosol] + 2 phosphate [periplasm]

516. Fumarate diffusion extracellular to periplasm
   Fumarate [extracellular space] <-> Fumarate [periplasm]

517. Fumarate transport via proton symport (2 H), periplasmatic
   Fumarate [periplasm] + 2 H+ [periplasm] -> Fumarate [cytosol] + 2 H+ [cytosol]

518. Fumarate transport via diffusion, periplasmatic
   Fumarate [cytosol] <-> Fumarate [periplasm]

519. fumarate irreversible transport via symport, periplasmatic
   Fumarate [periplasm] + H+ [periplasm] -> Fumarate [cytosol] + H+ [cytosol]

520. fluvstatin-glucuronide diffusion extracellular to periplasm
   fluvstatin-glucuronide [extracellular space] <-> fluvstatin-glucuronide [periplasm]

521. Glucuronate transport in via proton symport fluvstatin-glucuronide, periplasmatic
   fluvstatin-glucuronide [periplasm] + H+ [periplasm] -> fluvstatin-glucuronide [cytosol] + H+ [cytosol]

522. des-isopropyl-dihydro-fluvastatin-tetranor-glucuronide diffusion extracellular to periplasm
   des-isopropyl-dihydro-fluvastatin-tetranor-glucuronide [extracellular space] <-> des-isopropyl-dihydro-fluvastatin-tetranor-glucuronide [periplasm]

523. Glucuronate transport in via proton symport des-isopropyl-dihydro-fluvastatin-tetranor-glucuronide, periplasmatic
   des-isopropyl-dihydro-fluvastatin-tetranor-glucuronide [periplasm] + H+ [periplasm] -> des-isopropyl-dihydro-fluvastatin-tetranor-glucuronide [cytosol] + H+ [cytosol]

524. beta-glucuronidase reaction product export des-isopropyl-dihydro-fluvastatin-tetranor, periplasmatic
   des-isopropyl-dihydro-fluvastatin-tetranor [cytosol] -> des-isopropyl-dihydro-fluvastatin-tetranor [periplasm]

525. des-isopropyl-dihydro-fluvastatin-tetranor diffusion extracellular to periplasm
   des-isopropyl-dihydro-fluvastatin-tetranor [extracellular space] <-> des-isopropyl-dihydro-fluvastatin-tetranor [periplasm]

526. beta-glucuronidase reaction product export fluvastatin, periplasmatic
   fluvastatin [cytosol] -> fluvastatin [periplasm]

527. fluvastatin diffusion extracellular to periplasm
   fluvastatin [extracellular space] <-> fluvastatin [periplasm]

528. D-Glucose 6-phosphate diffusion extracellular to periplasm
   D-Glucose 6-phosphate [extracellular space] <-> D-Glucose 6-phosphate [periplasm]

529. Glucose-6-phosphate transport via phosphate antiport, periplasmatic
   D-Glucose 6-phosphate [periplasm] + 2 phosphate [cytosol] -> D-Glucose 6-phosphate [cytosol] + 2 phosphate [periplasm]

530. D-Galactonate diffusion extracellular to periplasm
   D-Galactonate [extracellular space] <-> D-Galactonate [periplasm]

531. D-galactonate transport via proton symport, reversible, periplasmatic
   D-Galactonate [periplasm] + H+ [periplasm] <-> D-Galactonate [cytosol] + H+ [cytosol]

532. D-Galactarate diffusion extracellular to periplasm
   D-Galactarate [extracellular space] <-> D-Galactarate [periplasm]

533. galactarate transport in via proton symport, periplasmatic
   D-Galactarate [periplasm] + H+ [periplasm] <-> D-Galactarate [cytosol] + H+ [cytosol]

534. galactitol diffusion extracellular to periplasm
   galactitol [extracellular space] <-> galactitol [periplasm]

535. Galactitol transport via PEP:Pyr PTS, periplasmatic
   galactitol [periplasm] + Phosphoenolpyruvate [cytosol] -> Galactitol 1-phosphate [cytosol] + Pyruvate [cytosol]

536. galacturonate transport in via proton symport, periplasmatic
   D-Galacturonate [cytosol] + H+ [cytosol] <-> D-Galacturonate [periplasm] + H+ [periplasm]

537. D-Galacturonate diffusion extracellular to periplasm
   D-Galacturonate [extracellular space] <-> D-Galacturonate [periplasm]

538. D-Galactose diffusion extracellular to periplasm
   D-Galactose [extracellular space] <-> D-Galactose [periplasm]

539. D-galactose transport via ABC system, periplasmatic, EC 3.6.3.17
   ATP [cytosol] + D-Galactose [periplasm] + H2O [cytosol] -> ADP [cytosol] + D-Galactose [cytosol] + H+ [cytosol] + phosphate [cytosol]

540. Galactose Transport (Uniport), periplasmatic
   D-Galactose [periplasm] <-> D-Galactose [cytosol]

541. D-Galactose Transport via Proton Symport, periplasmatic
   D-Galactose [periplasm] + 2 H+ [periplasm] -> D-Galactose [cytosol] + 2 H+ [cytosol]

542. D-Glucosamine diffusion extracellular to periplasm
   D-Glucosamine [extracellular space] <-> D-Glucosamine [periplasm]

543. D-glucosamine transport via PEP:Pyr PTS, periplasmatic
   D-Glucosamine [periplasm] + Phosphoenolpyruvate [cytosol] -> D-Glucosamine 6-phosphate [cytosol] + Pyruvate [cytosol]

544. gamma-butyrobetaine transport, periplasmatic
   gamma-butyrobetaine [cytosol] -> gamma-butyrobetaine [periplasm]

545. Glycocholate diffusion extracellular to periplasm
   glycocholate [extracellular space] <-> glycocholate [periplasm]

546. glucuronide-conjugate of 3-methoxy-acetaminophen diffusion extracellular to periplasm
   glucuronide-conjugate of 3-methoxy-acetaminophen [extracellular space] <-> glucuronide-conjugate of 3-methoxy-acetaminophen [periplasm]

547. Glucuronate transport in via proton symport glucuronide-conjugate of 3-methoxy-acetaminophen, periplasmatic
   glucuronide-conjugate of 3-methoxy-acetaminophen [periplasm] + H+ [periplasm] -> glucuronide-conjugate of 3-methoxy-acetaminophen [cytosol] + H+ [cytosol]

548. D-gluconate diffusion extracellular to periplasm
   D-gluconate [extracellular space] <-> D-gluconate [periplasm]

549. D-gluconate transport via proton symport, reversible, periplasmatic
   D-gluconate [periplasm] + H+ [periplasm] <-> D-gluconate [cytosol] + H+ [cytosol]

550. D-glucarate(2-) diffusion extracellular to periplasm
   D-glucarate(2-) [extracellular space] <-> D-glucarate(2-) [periplasm]

551. glucarate transport in via proton symport, periplasmatic
   D-glucarate(2-) [periplasm] + H+ [periplasm] <-> D-glucarate(2-) [cytosol] + H+ [cytosol]

552. D-glucuronate diffusion extracellular to periplasm
   D-glucuronate [extracellular space] <-> D-glucuronate [periplasm]

553. glucuronate transport in via proton symport, periplasmatic
   D-glucuronate [periplasm] + H+ [periplasm] <-> D-glucuronate [cytosol] + H+ [cytosol]

554. D-glucose diffusion extracellular to periplasm
   D-glucose [extracellular space] <-> D-glucose [periplasm]

555. D-glucose transport via ABC system, periplasmatic, EC 3.6.3.17
   ATP [cytosol] + D-glucose [periplasm] + H2O [cytosol] -> ADP [cytosol] + D-glucose [cytosol] + H+ [cytosol] + phosphate [cytosol]

556. D-glucose transport via PEP:Pyr PTS, periplasmatic
   D-glucose [periplasm] + Phosphoenolpyruvate [cytosol] -> D-Glucose 6-phosphate [cytosol] + Pyruvate [cytosol]

557. D-glucose transport in via proton symport, periplasmatic
   D-glucose [periplasm] + H+ [periplasm] -> D-glucose [cytosol] + H+ [cytosol]

558. L-glutamine diffusion extracellular to periplasm
   L-glutamine [extracellular space] <-> L-glutamine [periplasm]

559. L-glutamine transport via ABC system, periplasmatic, EC 3.6.3.21
   ATP [cytosol] + L-glutamine [periplasm] + H2O [cytosol] -> ADP [cytosol] + L-glutamine [cytosol] + H+ [cytosol] + phosphate [cytosol]

560. L-glutamine reversible transport via proton symport, periplasmatic
   L-glutamine [periplasm] + H+ [periplasm] <-> L-glutamine [cytosol] + H+ [cytosol]

561. Galantamine Glucuronide diffusion extracellular to periplasm
   Galantamine Glucuronide [extracellular space] <-> Galantamine Glucuronide [periplasm]

562. Glucuronate transport in via proton symport Galantamine Glucuronide, periplasmatic
   Galantamine Glucuronide [periplasm] + H+ [periplasm] -> Galantamine Glucuronide [cytosol] + H+ [cytosol]

563. beta-glucuronidase reaction product export Galantamine, periplasmatic
   Galantamine [cytosol] -> Galantamine [periplasm]

564. Galantamine diffusion extracellular to periplasm
   Galantamine [extracellular space] <-> Galantamine [periplasm]

565. L-glutamate diffusion extracellular to periplasm
   L-glutamate [extracellular space] <-> L-glutamate [periplasm]

566. L-glutamate transport via ABC system, periplasmatic, EC 3.6.3.21
   ATP [cytosol] + L-glutamate [periplasm] + H2O [cytosol] -> ADP [cytosol] + L-glutamate [cytosol] + H+ [cytosol] + phosphate [cytosol]

567. L-glutamate transport in via proton symport, periplasmatic
   L-glutamate [periplasm] + H+ [periplasm] -> L-glutamate [cytosol] + H+ [cytosol]

568. Major Facilitator (Mfs) Tcdb:2.A.18.6.3, periplasmatic
   L-glutamate [periplasm] + Sodium [periplasm] -> L-glutamate [cytosol] + Sodium [cytosol]

569. Glycyl-L-asparagine diffusion extracellular to periplasm
   Glycyl-L-asparagine [extracellular space] <-> Glycyl-L-asparagine [periplasm]

570. Glycyl-L-asparagine transport via ABC system, periplasmatic
   ATP [cytosol] + Glycyl-L-asparagine [periplasm] + H2O [cytosol] -> ADP [cytosol] + Glycyl-L-asparagine [cytosol] + H+ [cytosol] + phosphate [cytosol]

571. Glycyl-L-aspartate diffusion extracellular to periplasm
   Glycyl-L-aspartate [extracellular space] <-> Glycyl-L-aspartate [periplasm]

572. Glycyl-L-aspartate transport via ABC system, periplasmatic
   ATP [cytosol] + Glycyl-L-aspartate [periplasm] + H2O [cytosol] -> ADP [cytosol] + Glycyl-L-aspartate [cytosol] + H+ [cytosol] + phosphate [cytosol]

573. glycine betaine diffusion extracellular to periplasm
   glycine betaine [extracellular space] <-> glycine betaine [periplasm]

574. Glycine betaine transport via ABC system, periplasmatic
   ATP [cytosol] + glycine betaine [periplasm] + H2O [cytosol] -> ADP [cytosol] + glycine betaine [cytosol] + H+ [cytosol] + phosphate [cytosol]

575. Glycine betaine transport via proton symport, reversible, periplasmatic
   glycine betaine [periplasm] + H+ [periplasm] <-> glycine betaine [cytosol] + H+ [cytosol]

576. Glycerol 3-phosphate diffusion extracellular to periplasm
   Glycerol 3-phosphate [extracellular space] <-> Glycerol 3-phosphate [periplasm]

577. sn-Glycerol 3-phosphate transport via ABC system, periplasmatic, EC 3.6.3.20
   ATP [cytosol] + Glycerol 3-phosphate [periplasm] + H2O [cytosol] -> ADP [cytosol] + Glycerol 3-phosphate [cytosol] + H+ [cytosol] + phosphate [cytosol]

578. glycerol-3-phosphate transport in via proton symport irreversible, periplasmatic
   Glycerol 3-phosphate [periplasm] + H+ [periplasm] -> Glycerol 3-phosphate [cytosol] + H+ [cytosol]

579. glycolate diffusion extracellular to periplasm
   glycolate [extracellular space] <-> glycolate [periplasm]

580. glycolate transport via proton symport, reversible, periplasmatic
   glycolate [periplasm] + H+ [periplasm] <-> glycolate [cytosol] + H+ [cytosol]

581. Gly-Cys diffusion extracellular to periplasm
   Gly-Cys [extracellular space] <-> Gly-Cys [periplasm]

582. Gly-Cys ABC transporter, periplasmatic
   ATP [cytosol] + Gly-Cys [periplasm] + H2O [cytosol] -> ADP [cytosol] + Gly-Cys [cytosol] + H+ [cytosol] + phosphate [cytosol]

583. Glycerol diffusion extracellular to periplasm
   Glycerol [extracellular space] <-> Glycerol [periplasm]

584. Glycerol Transport via Channel, periplasmatic
   Glycerol [cytosol] <-> Glycerol [periplasm]

585. Glycyl-L-glutamine diffusion extracellular to periplasm
   Glycyl-L-glutamine [extracellular space] <-> Glycyl-L-glutamine [periplasm]

586. Glycyl-L-glutamine transport via ABC system, periplasmatic
   ATP [cytosol] + Glycyl-L-glutamine [periplasm] + H2O [cytosol] -> ADP [cytosol] + Glycyl-L-glutamine [cytosol] + H+ [cytosol] + phosphate [cytosol]

587. Glycyl-L-glutamate diffusion extracellular to periplasm
   Glycyl-L-glutamate [extracellular space] <-> Glycyl-L-glutamate [periplasm]

588. Glycyl-L-glutamate transport via ABC system, periplasmatic
   ATP [cytosol] + Glycyl-L-glutamate [periplasm] + H2O [cytosol] -> ADP [cytosol] + Glycyl-L-glutamate [cytosol] + H+ [cytosol] + phosphate [cytosol]

589. Glycylleucine diffusion extracellular to periplasm
   Glycylleucine [extracellular space] <-> Glycylleucine [periplasm]

590. Transport of Glycylleucine by the Apical Pept1 Amino Acid Transporters, periplasmatic
   Glycylleucine [periplasm] + H+ [periplasm] -> Glycylleucine [cytosol] + H+ [cytosol]

591. Glycyl-L-methionine diffusion extracellular to periplasm
   Glycyl-L-methionine [extracellular space] <-> Glycyl-L-methionine [periplasm]

592. Glycyl-L-methionine transport via ABC system, periplasmatic
   ATP [cytosol] + Glycyl-L-methionine [periplasm] + H2O [cytosol] -> ADP [cytosol] + Glycyl-L-methionine [cytosol] + H+ [cytosol] + phosphate [cytosol]

593. Glycylphenylalanine diffusion extracellular to periplasm
   Glycylphenylalanine [extracellular space] <-> Glycylphenylalanine [periplasm]

594. Glycyl-L-phenylalanine transport via ABC system, periplasmatic
   ATP [cytosol] + Glycylphenylalanine [periplasm] + H2O [cytosol] -> ADP [cytosol] + Glycylphenylalanine [cytosol] + H+ [cytosol] + phosphate [cytosol]

595. Glycylproline diffusion extracellular to periplasm
   Glycylproline [extracellular space] <-> Glycylproline [periplasm]

596. Glycyl-L-proline transport via ABC system, periplasmatic
   ATP [cytosol] + Glycylproline [periplasm] + H2O [cytosol] -> ADP [cytosol] + Glycylproline [cytosol] + H+ [cytosol] + phosphate [cytosol]

597. Glycyl-L-tyrosine diffusion extracellular to periplasm
   Glycyl-L-tyrosine [extracellular space] <-> Glycyl-L-tyrosine [periplasm]

598. Glycyl-L-tyrosine transport via ABC system, periplasmatic
   ATP [cytosol] + Glycyl-L-tyrosine [periplasm] + H2O [cytosol] -> ADP [cytosol] + Glycyl-L-tyrosine [cytosol] + H+ [cytosol] + phosphate [cytosol]

599. Glycine diffusion extracellular to periplasm
   Glycine [extracellular space] <-> Glycine [periplasm]

600. Glycine Reversible Transport via Proton Symport, periplasmatic
   Glycine [periplasm] + H+ [periplasm] <-> Glycine [cytosol] + H+ [cytosol]

601. Gemfibrozil 1-O-Beta-Glucuronide diffusion extracellular to periplasm
   Gemfibrozil 1-O-Beta-Glucuronide [extracellular space] <-> Gemfibrozil 1-O-Beta-Glucuronide [periplasm]

602. Glucuronate transport in via proton symport Gemfibrozil 1-O-Beta-Glucuronide, periplasmatic
   Gemfibrozil 1-O-Beta-Glucuronide [periplasm] + H+ [periplasm] -> Gemfibrozil 1-O-Beta-Glucuronide [cytosol] + H+ [cytosol]

603. M3 Glucuronide diffusion extracellular to periplasm
   M3 Glucuronide [extracellular space] <-> M3 Glucuronide [periplasm]

604. Glucuronate transport in via proton symport M3 Glucuronide, periplasmatic
   M3 Glucuronide [periplasm] + H+ [periplasm] -> M3 Glucuronide [cytosol] + H+ [cytosol]

605. beta-glucuronidase reaction product export Gemfibrozil M3 (Benzoic Acid Metabolite), periplasmatic
   Gemfibrozil M3 (Benzoic Acid Metabolite) [cytosol] -> Gemfibrozil M3 (Benzoic Acid Metabolite) [periplasm]

606. Gemfibrozil M3 (Benzoic Acid Metabolite) diffusion extracellular to periplasm
   Gemfibrozil M3 (Benzoic Acid Metabolite) [extracellular space] <-> Gemfibrozil M3 (Benzoic Acid Metabolite) [periplasm]

607. M2 Glucuronide diffusion extracellular to periplasm
   M2 Glucuronide [extracellular space] <-> M2 Glucuronide [periplasm]

608. Glucuronate transport in via proton symport M2 Glucuronide, periplasmatic
   M2 Glucuronide [periplasm] + H+ [periplasm] -> M2 Glucuronide [cytosol] + H+ [cytosol]

609. beta-glucuronidase reaction product export Gemfibrozil M2 (Benzyl Alcohol Metabolite), periplasmatic
   Gemfibrozil M2 (Benzyl Alcohol Metabolite) [cytosol] -> Gemfibrozil M2 (Benzyl Alcohol Metabolite) [periplasm]

610. Gemfibrozil M2 (Benzyl Alcohol Metabolite) diffusion extracellular to periplasm
   Gemfibrozil M2 (Benzyl Alcohol Metabolite) [extracellular space] <-> Gemfibrozil M2 (Benzyl Alcohol Metabolite) [periplasm]

611. M1 Glucuronide diffusion extracellular to periplasm
   M1 Glucuronide [extracellular space] <-> M1 Glucuronide [periplasm]

612. Glucuronate transport in via proton symport M1 Glucuronide, periplasmatic
   M1 Glucuronide [periplasm] + H+ [periplasm] -> M1 Glucuronide [cytosol] + H+ [cytosol]

613. beta-glucuronidase reaction product export Gemfibrozil M1 (4-Ring Hydroxylated Metabolite), periplasmatic
   Gemfibrozil M1 (4-Ring Hydroxylated Metabolite) [cytosol] -> Gemfibrozil M1 (4-Ring Hydroxylated Metabolite) [periplasm]

614. Gemfibrozil M1 (4-Ring Hydroxylated Metabolite) diffusion extracellular to periplasm
   Gemfibrozil M1 (4-Ring Hydroxylated Metabolite) [extracellular space] <-> Gemfibrozil M1 (4-Ring Hydroxylated Metabolite) [periplasm]

615. beta-glucuronidase reaction product export Gemfibrozil, periplasmatic
   Gemfibrozil [cytosol] -> Gemfibrozil [periplasm]

616. Gemfibrozil diffusion extracellular to periplasm
   Gemfibrozil [extracellular space] <-> Gemfibrozil [periplasm]

617. Guanosine diffusion extracellular to periplasm
   Guanosine [extracellular space] <-> Guanosine [periplasm]

618. Guanosine Transport in via Proton Symport Reversible, periplasmatic
   Guanosine [periplasm] + H+ [periplasm] <-> Guanosine [cytosol] + H+ [cytosol]

619. glucuronide-thiomethyl-acetaminophen conjugate diffusion extracellular to periplasm
   glucuronide-thiomethyl-acetaminophen conjugate [extracellular space] <-> glucuronide-thiomethyl-acetaminophen conjugate [periplasm]

620. Glucuronate transport in via proton symport glucuronide-thiomethyl-acetaminophen conjugate, periplasmatic
   glucuronide-thiomethyl-acetaminophen conjugate [periplasm] + H+ [periplasm] -> glucuronide-thiomethyl-acetaminophen conjugate [cytosol] + H+ [cytosol]

621. Water diffusion extracellular to periplasm
   H2O [extracellular space] <-> H2O [periplasm]

622. H2O Transport via Diffusion, periplasmatic
   H2O [periplasm] <-> H2O [cytosol]

623. hydrogen transport, periplasmatic
   Hydrogen [cytosol] <-> Hydrogen [periplasm]

624. Hydrogen diffusion extracellular to periplasm
   Hydrogen [extracellular space] <-> Hydrogen [periplasm]

625. Hexadecanoate (n-C16:0) diffusion extracellular to periplasm
   Hexadecanoate (n-C16:0) [extracellular space] <-> Hexadecanoate (n-C16:0) [periplasm]

626. Hexadecanoate transport via proton symport, periplasmatic
   H+ [periplasm] + Hexadecanoate (n-C16:0) [periplasm] -> H+ [cytosol] + Hexadecanoate (n-C16:0) [cytosol]

627. hexanesulfonate diffusion extracellular to periplasm
   hexanesulfonate [extracellular space] <-> hexanesulfonate [periplasm]

628. hexanesulfonate transport via ABC system, periplasmatic
   ATP [cytosol] + H2O [cytosol] + hexanesulfonate [periplasm] -> ADP [cytosol] + H+ [cytosol] + hexanesulfonate [cytosol] + phosphate [cytosol]

629. Mercury (Hg+2) ABC transporter, periplasmatic
   ATP [cytosol] + H2O [cytosol] + Hg2+ [cytosol] -> ADP [cytosol] + H+ [cytosol] + Hg2+ [periplasm] + phosphate [cytosol]

630. Hg2+ diffusion extracellular to periplasm
   Hg2+ [extracellular space] <-> Hg2+ [periplasm]

631. L-histidine diffusion extracellular to periplasm
   L-histidine [extracellular space] <-> L-histidine [periplasm]

632. Transport of L-Histidine by Y+ Transporter, periplasmatic
   L-histidine [cytosol] <-> L-histidine [periplasm]

633. L-histidine transport via ABC system, periplasmatic, EC 3.6.3.21
   ATP [cytosol] + H2O [cytosol] + L-histidine [periplasm] -> ADP [cytosol] + H+ [cytosol] + L-histidine [cytosol] + phosphate [cytosol]

634. L histidine transport in via proton symport, periplasmatic
   H+ [periplasm] + L-histidine [periplasm] -> H+ [cytosol] + L-histidine [cytosol]

635. Hesperetin 3,7-Diglucuronide diffusion extracellular to periplasm
   Hesperetin 3,7-Diglucuronide [extracellular space] <-> Hesperetin 3,7-Diglucuronide [periplasm]

636. Glucuronate transport in via proton symport Hesperetin 3 7-Diglucuronide, periplasmatic
   H+ [periplasm] + Hesperetin 3,7-Diglucuronide [periplasm] -> H+ [cytosol] + Hesperetin 3,7-Diglucuronide [cytosol]

637. Hesperetin 3-O-Glucuronide 7-Sulfate diffusion extracellular to periplasm
   Hesperetin 3-O-Glucuronide 7-Sulfate [extracellular space] <-> Hesperetin 3-O-Glucuronide 7-Sulfate [periplasm]

638. Glucuronate transport in via proton symport Hesperetin 3-O-Glucuronide 7-Sulfate, periplasmatic
   H+ [periplasm] + Hesperetin 3-O-Glucuronide 7-Sulfate [periplasm] -> H+ [cytosol] + Hesperetin 3-O-Glucuronide 7-Sulfate [cytosol]

639. Hesperetin 3-O-Glucuronide (Aglycone Of Hesperidin) diffusion extracellular to periplasm
   Hesperetin 3-O-Glucuronide (Aglycone Of Hesperidin) [extracellular space] <-> Hesperetin 3-O-Glucuronide (Aglycone Of Hesperidin) [periplasm]

640. Glucuronate transport in via proton symport Hesperetin 3-O-Glucuronide (Aglycone Of Hesperidin), periplasmatic
   H+ [periplasm] + Hesperetin 3-O-Glucuronide (Aglycone Of Hesperidin) [periplasm] -> H+ [cytosol] + Hesperetin 3-O-Glucuronide (Aglycone Of Hesperidin) [cytosol]

641. beta-glucuronidase reaction product export Hesperetin 3-O-Glucuronide (Aglycone Of Hesperidin), periplasmatic
   Hesperetin 3-O-Glucuronide (Aglycone Of Hesperidin) [cytosol] -> Hesperetin 3-O-Glucuronide (Aglycone Of Hesperidin) [periplasm]

642. beta-glucuronidase reaction product export Hesperetin 3-O-Sulfate, periplasmatic
   Hesperetin 3-O-Sulfate [cytosol] -> Hesperetin 3-O-Sulfate [periplasm]

643. Hesperetin 3-O-Sulfate diffusion extracellular to periplasm
   Hesperetin 3-O-Sulfate [extracellular space] <-> Hesperetin 3-O-Sulfate [periplasm]

644. Hesperetin 7-O-Glucuronide 3-Sulfate diffusion extracellular to periplasm
   Hesperetin 7-O-Glucuronide 3-Sulfate [extracellular space] <-> Hesperetin 7-O-Glucuronide 3-Sulfate [periplasm]

645. Glucuronate transport in via proton symport Hesperetin 7-O-Glucuronide 3-Sulfate, periplasmatic
   H+ [periplasm] + Hesperetin 7-O-Glucuronide 3-Sulfate [periplasm] -> H+ [cytosol] + Hesperetin 7-O-Glucuronide 3-Sulfate [cytosol]

646. Hesperetin 7-O-Glucuronide (Aglycone Of Hesperidin) diffusion extracellular to periplasm
   Hesperetin 7-O-Glucuronide (Aglycone Of Hesperidin) [extracellular space] <-> Hesperetin 7-O-Glucuronide (Aglycone Of Hesperidin) [periplasm]

647. Glucuronate transport in via proton symport Hesperetin 7-O-Glucuronide (Aglycone Of Hesperidin), periplasmatic
   H+ [periplasm] + Hesperetin 7-O-Glucuronide (Aglycone Of Hesperidin) [periplasm] -> H+ [cytosol] + Hesperetin 7-O-Glucuronide (Aglycone Of Hesperidin) [cytosol]

648. beta-glucuronidase reaction product export Hesperetin 7-O-Glucuronide (Aglycone Of Hesperidin), periplasmatic
   Hesperetin 7-O-Glucuronide (Aglycone Of Hesperidin) [cytosol] -> Hesperetin 7-O-Glucuronide (Aglycone Of Hesperidin) [periplasm]

649. beta-glucuronidase reaction product export Hesperetin 7-O-Sulfate, periplasmatic
   Hesperetin 7-O-Sulfate [cytosol] -> Hesperetin 7-O-Sulfate [periplasm]

650. Hesperetin 7-O-Sulfate diffusion extracellular to periplasm
   Hesperetin 7-O-Sulfate [extracellular space] <-> Hesperetin 7-O-Sulfate [periplasm]

651. beta-glucuronidase reaction product export Hesperetin, periplasmatic
   Hesperetin [cytosol] -> Hesperetin [periplasm]

652. Hesperetin diffusion extracellular to periplasm
   Hesperetin [extracellular space] <-> Hesperetin [periplasm]

653. Hypoxanthine diffusion extracellular to periplasm
   Hypoxanthine [extracellular space] <-> Hypoxanthine [periplasm]

654. Hypoxanthine transport irreversible, periplasmatic
   Hypoxanthine [periplasm] -> Hypoxanthine [cytosol]

655. proton diffusion extracellular to periplasm
   H+ [extracellular space] <-> H+ [periplasm]

656. ibuprofen acyl glucuronide diffusion extracellular to periplasm
   ibuprofen acyl glucuronide [extracellular space] <-> ibuprofen acyl glucuronide [periplasm]

657. Glucuronate transport in via proton symport ibuprofen acyl glucuronide, periplasmatic
   H+ [periplasm] + ibuprofen acyl glucuronide [periplasm] -> H+ [cytosol] + ibuprofen acyl glucuronide [cytosol]

658. beta-glucuronidase reaction product export ibuprofen-S, periplasmatic
   ibuprofen-S [cytosol] -> ibuprofen-S [periplasm]

659. ibuprofen-S diffusion extracellular to periplasm
   ibuprofen-S [extracellular space] <-> ibuprofen-S [periplasm]

660. L-Idonate diffusion extracellular to periplasm
   L-Idonate [extracellular space] <-> L-Idonate [periplasm]

661. L-idonate transport via proton symport, reversible, periplasmatic, EC 3.6.3
   H+ [periplasm] + L-Idonate [periplasm] <-> H+ [cytosol] + L-Idonate [cytosol]

662. L-isoleucine diffusion extracellular to periplasm
   L-isoleucine [extracellular space] <-> L-isoleucine [periplasm]

663. L-isoleucine transport via ABC system, periplasmatic
   ATP [cytosol] + H2O [cytosol] + L-isoleucine [periplasm] -> ADP [cytosol] + H+ [cytosol] + L-isoleucine [cytosol] + phosphate [cytosol]

664. L-isoleucine reversible transport via proton symport, periplasmatic
   H+ [periplasm] + L-isoleucine [periplasm] <-> H+ [cytosol] + L-isoleucine [cytosol]

665. Indomethacin Glucuronide diffusion extracellular to periplasm
   Indomethacin Glucuronide [extracellular space] <-> Indomethacin Glucuronide [periplasm]

666. Glucuronate transport in via proton symport Indomethacin Glucuronide, periplasmatic
   H+ [periplasm] + Indomethacin Glucuronide [periplasm] -> H+ [cytosol] + Indomethacin Glucuronide [cytosol]

667. beta-glucuronidase reaction product export Indomethacin, periplasmatic
   Indomethacin [cytosol] -> Indomethacin [periplasm]

668. Indomethacin diffusion extracellular to periplasm
   Indomethacin [extracellular space] <-> Indomethacin [periplasm]

669. indole-3-acetate diffusion extracellular to periplasm
   indole-3-acetate [extracellular space] <-> indole-3-acetate [periplasm]

670. Indole-3-acetate transport in via proton symport reversible, periplasmatic
   H+ [periplasm] + indole-3-acetate [periplasm] <-> H+ [cytosol] + indole-3-acetate [cytosol]

671. Indole diffusion extracellular to periplasm
   Indole [extracellular space] <-> Indole [periplasm]

672. Indole transport via proton symport, reversible, periplasmatic
   H+ [periplasm] + Indole [periplasm] <-> H+ [cytosol] + Indole [cytosol]

673. Inosine diffusion extracellular to periplasm
   Inosine [extracellular space] <-> Inosine [periplasm]

674. Inosine Transport in via Proton Symport, Reversible, periplasmatic
   H+ [periplasm] + Inosine [periplasm] <-> H+ [cytosol] + Inosine [cytosol]

675. Indanyl Glucuronide M1 diffusion extracellular to periplasm
   Indanyl Glucuronide M1 [extracellular space] <-> Indanyl Glucuronide M1 [periplasm]

676. Glucuronate transport in via proton symport Indanyl Glucuronide M1, periplasmatic
   H+ [periplasm] + Indanyl Glucuronide M1 [periplasm] -> H+ [cytosol] + Indanyl Glucuronide M1 [cytosol]

677. beta-glucuronidase reaction product export Indinavir, periplasmatic
   Indinavir [cytosol] -> Indinavir [periplasm]

678. Indinavir diffusion extracellular to periplasm
   Indinavir [extracellular space] <-> Indinavir [periplasm]

679. Isethionic acid diffusion extracellular to periplasm
   Isethionic acid [extracellular space] <-> Isethionic acid [periplasm]

680. isethionate transport via ABC system, periplasmatic
   ATP [cytosol] + H2O [cytosol] + Isethionic acid [periplasm] -> ADP [cytosol] + H+ [cytosol] + Isethionic acid [cytosol] + phosphate [cytosol]

681. Isoniazid diffusion extracellular to periplasm
   Isoniazid [extracellular space] <-> Isoniazid [periplasm]

682. Isoniazid permease, periplasmatic
   Isoniazid [periplasm] <-> Isoniazid [cytosol]

683. Isosorbide 5-Mononitrate 2-Beta-D-Glucuronide diffusion extracellular to periplasm
   Isosorbide 5-Mononitrate 2-Beta-D-Glucuronide [extracellular space] <-> Isosorbide 5-Mononitrate 2-Beta-D-Glucuronide [periplasm]

684. Glucuronate transport in via proton symport Isosorbide 5-Mononitrate 2-Beta-D-Glucuronide, periplasmatic
   H+ [periplasm] + Isosorbide 5-Mononitrate 2-Beta-D-Glucuronide [periplasm] -> H+ [cytosol] + Isosorbide 5-Mononitrate 2-Beta-D-Glucuronide [cytosol]

685. beta-glucuronidase reaction product export Isosorbide 5-Mononitrate, periplasmatic
   Isosorbide 5-Mononitrate [cytosol] -> Isosorbide 5-Mononitrate [periplasm]

686. Isosorbide 5-Mononitrate  diffusion extracellular to periplasm
   Isosorbide 5-Mononitrate [extracellular space] <-> Isosorbide 5-Mononitrate [periplasm]

687. Ketoprofen Glucuronide diffusion extracellular to periplasm
   Ketoprofen Glucuronide [extracellular space] <-> Ketoprofen Glucuronide [periplasm]

688. Glucuronate transport in via proton symport Ketoprofen Glucuronide, periplasmatic
   H+ [periplasm] + Ketoprofen Glucuronide [periplasm] -> H+ [cytosol] + Ketoprofen Glucuronide [cytosol]

689. beta-glucuronidase reaction product export Ketoprofen (2-(3-Benzoylphenyl)Propionic Acid), periplasmatic
   Ketoprofen (2-(3-Benzoylphenyl)Propionic Acid) [cytosol] -> Ketoprofen (2-(3-Benzoylphenyl)Propionic Acid) [periplasm]

Subsystem: Transport, periplasmatic